Central Metabolism in an organism or community that the file does not name
Subsystem of SRR9222419.asm1 (Gibbons-Lab/2021_microbiome_course_data), a genome-scale metabolic model of an organism or community that the file does not name. It holds 7 reactions and 9 genes.
The model file names no subsystems; reactions are grouped by the subsystem or pathway that their identifiers have in BiGG, VMH, KEGG or MetaCyc, so a group may be only a fragment of its pathway.

reaction | equation | compartment | EC | gene rule | PMID
13PPDH: 1,3-propanediol dehydrogenase | 3-Hydroxypropanal + H+ + Nicotinamide adenine dinucleotide - reduced ⇌ 1,3-Propanediol + Nicotinamide adenine dinucleotide | cytosol | 1.1.1.202 | k141_3_68 or k141_92_6 | -
IBTMr: Isobutyryl-CoA mutase | Butanoyl-CoA ⇌ Isobutyryl-CoA | cytosol | 5.4.99.13 | k141_151_2 | -
INS2D: Inositol 2-dehydrogenase | Myo-Inositol + Nicotinamide adenine dinucleotide → 2-Inosose + H+ + Nicotinamide adenine dinucleotide - reduced | cytosol | 1.1.1.18 | - | -
OCOAT1: 3-oxoacid CoA-transferase (Succinyl-CoA: acetoacetate) | Acetoacetate + Succinyl-CoA ⇌ Acetoacetyl-CoA + Succinate | cytosol | 2.8.3.5 | k141_359_16 | -
FRD2rpp: Fumarate reductase / succinate dehydrogenase (irreversible) (periplasmic, membrane potential dissipating) | 2 H+ [periplasm] + Menaquinone 8 [cytosol] + Succinate [cytosol] → Fumarate [cytosol] + 2 H+ [cytosol] + Menaquinol 8 [cytosol] | several | - | k141_461_10 or (k141_92_16 and k141_92_17 and k141_92_18) | -
PPDK: Pyruvate,phosphate dikinase. | ATP + Phosphate + Pyruvate → AMP + H+ + Phosphoenolpyruvate + Diphosphate | cytosol | 2.7.9.1 | k141_395_28 | -
VACOAI: Vinylacetyl-CoA Delta-isomerase | Vinylacetyl-CoA ⇌ Crotonoyl-CoA | cytosol | 5.3.3.3 | - | -

Genes: k141_3_68, k141_92_6, k141_461_10, k141_92_16, k141_92_17, k141_92_18, k141_151_2, k141_359_16, k141_395_28